Pathway: Lipopolysaccharide biosynthesis - Brevundimonas sp. GW460-12-10-14-LB2
KEGG pathway brg00540
Organism: Brevundimonas sp. GW460-12-10-14-LB2 (Prokaryotes > Bacteria > Alphaproteobacteria > Brevundimonas)
The steps and any description are KEGG's general ones. This genome's genes are matched to them by orthology.
Class: Metabolism > Glycan biosynthesis and metabolism

## KDO2-lipid A biosynthesis, Raetz pathway, LpxL-LpxM type (module M00060, partly present)
1. UDP-N-acetyl-alpha-D-glucosamine => UDP-3-O-(3-hydroxytetradecanoyl)-N-acetylglucosamine. (3R)-3-Hydroxytetradecanoyl-[acyl-carrier protein] + UDP-N-acetyl-alpha-D-glucosamine <=> Acyl-carrier protein + UDP-3-O-(3-hydroxytetradecanoyl)-N-acetylglucosamine (R04567, EC 2.3.1.129). Catalysed by UDP-N-acetylglucosamine acyltransferase: A4249_06220.
2. UDP-3-O-(3-hydroxytetradecanoyl)-N-acetylglucosamine => UDP-3-O-(3-hydroxytetradecanoyl)-D-glucosamine. UDP-3-O-(3-hydroxytetradecanoyl)-N-acetylglucosamine + H2O <=> UDP-3-O-(3-hydroxytetradecanoyl)-D-glucosamine + Acetate (R04587, EC 3.5.1.108). Catalysed by UDP-3-O-[3-hydroxymyristoyl] N-acetylglucosamine deacetylase: A4249_09875.
3. UDP-3-O-(3-hydroxytetradecanoyl)-D-glucosamine => UDP-2,3-bis(3-hydroxytetradecanoyl)glucosamine. UDP-3-O-(3-hydroxytetradecanoyl)-D-glucosamine + (3R)-3-Hydroxytetradecanoyl-[acyl-carrier protein] <=> UDP-2,3-bis(3-hydroxytetradecanoyl)glucosamine + Acyl-carrier protein (R04550, EC 2.3.1.191). Catalysed by UDP-3-O-[3-hydroxymyristoyl] glucosamine N-acyltransferase: A4249_06230.
4. UDP-2,3-bis(3-hydroxytetradecanoyl)glucosamine => Lipid X. UDP-2,3-bis(3-hydroxytetradecanoyl)glucosamine + H2O <=> UMP + Lipid X (R04549, EC 3.6.1.54). Catalysed by UDP-2,3-diacylglucosamine hydrolase: A4249_06215.
5. UDP-2,3-bis(3-hydroxytetradecanoyl)glucosamine + Lipid X => Lipid A disaccharide. UDP-2,3-bis(3-hydroxytetradecanoyl)glucosamine + Lipid X <=> UDP + Lipid A disaccharide (R04606, EC 2.4.1.182). Catalysed by lipid-A-disaccharide synthase: A4249_06210.
6. Lipid A disaccharide => 2,3,2'3'-Tetrakis(3-hydroxytetradecanoyl)-D-glucosaminyl-1,6-beta-D-glucosamine 1,4'-bisphosphate. ATP + Lipid A disaccharide <=> ADP + 2,3,2'3'-Tetrakis(3-hydroxytetradecanoyl)-D-glucosaminyl-1,6-beta-D-glucosamine 1,4'-bisphosphate (R04657, EC 2.7.1.130). Catalysed by tetraacyldisaccharide 4'-kinase: A4249_09245.
7. 2,3,2'3'-Tetrakis(3-hydroxytetradecanoyl)-D-glucosaminyl-1,6-beta-D-glucosamine 1,4'-bisphosphate => 3-Deoxy-D-manno-octulosonyl-lipid IV(A). 2,3,2'3'-Tetrakis(3-hydroxytetradecanoyl)-D-glucosaminyl-1,6-beta-D-glucosamine 1,4'-bisphosphate + CMP-3-deoxy-D-manno-octulosonate <=> 3-Deoxy-D-manno-octulosonyl-lipid IV(A) + CMP (R04658, EC 2.4.99.12). Catalysed by 3-deoxy-D-manno-octulosonic-acid transferase: A4249_09240.
8. 3-Deoxy-D-manno-octulosonyl-lipid IV(A) => KDO2-lipid IVA. 3-Deoxy-D-manno-octulosonyl-lipid IV(A) + CMP-3-deoxy-D-manno-octulosonate <=> KDO2-lipid IVA + CMP (R05074, EC 2.4.99.13). Catalysed by 3-deoxy-D-manno-octulosonic-acid transferase: A4249_09240.
9. KDO2-lipid IVA => Lauroyl-KDO2-lipid IV(A). Dodecanoyl-[acyl-carrier protein] + KDO2-lipid IVA <=> Lauroyl-KDO2-lipid IV(A) + Acyl-carrier protein (R05146, EC 2.3.1.241). Catalysed by Kdo2-lipid IVA lauroyltransferase/acyltransferase: A4249_02240.
10. Lauroyl-KDO2-lipid IV(A) => KDO2-lipid A. Reaction R05075. No gene is listed for this step.

## Further reactions
- D-Arabinose 5-phosphate => 3-Deoxy-D-manno-octulosonate 8-phosphate. 3-Deoxy-D-manno-octulosonate 8-phosphate + Orthophosphate <=> Phosphoenolpyruvate + D-Arabinose 5-phosphate + H2O (R03254, EC 2.5.1.55). Catalysed by 2-dehydro-3-deoxyphosphooctonate aldolase (KDO 8-P synthase): A4249_05620.
- 3-Deoxy-D-manno-octulosonate => CMP-3-deoxy-D-manno-octulosonate. CTP + 3-Deoxy-D-manno-octulosonate <=> Diphosphate + CMP-3-deoxy-D-manno-octulosonate (R03351, EC 2.7.7.38). Catalysed by 3-deoxy-manno-octulosonate cytidylyltransferase (CMP-KDO synthetase): A4249_15100.
- D-glycero-beta-D-manno-Heptose 7-phosphate => D-glycero-beta-D-manno-Heptose 1,7-bisphosphate. ATP + D-glycero-beta-D-manno-Heptose 7-phosphate <=> ADP + D-glycero-beta-D-manno-Heptose 1,7-bisphosphate (R05646, EC 2.7.1.167). Catalysed by D-beta-D-heptose 7-phosphate kinase / D-beta-D-heptose 1-phosphate adenosyltransferase: A4249_05625.
- D-glycero-beta-D-manno-Heptose 1,7-bisphosphate => D-glycero-beta-D-manno-Heptose 1-phosphate. D-glycero-beta-D-manno-Heptose 1,7-bisphosphate + H2O <=> D-glycero-beta-D-manno-Heptose 1-phosphate + Orthophosphate (R05647, EC 3.1.3.82). Catalysed by D-glycero-D-manno-heptose 1,7-bisphosphate phosphatase: A4249_13810.
- D-glycero-beta-D-manno-Heptose 1-phosphate => ADP-D-glycero-beta-D-manno-heptose. ATP + D-glycero-beta-D-manno-Heptose 1-phosphate <=> Diphosphate + ADP-D-glycero-beta-D-manno-heptose (R05644, EC 2.7.7.70). Catalysed by D-beta-D-heptose 7-phosphate kinase / D-beta-D-heptose 1-phosphate adenosyltransferase: A4249_05625.
- ADP-D-glycero-beta-D-manno-heptose <=> ADP-L-glycero-beta-D-manno-heptose (R05176, EC 5.1.3.20). Catalysed by ADP-L-glycero-D-manno-heptose 6-epimerase: A4249_05630.
- D-glycero-alpha-D-manno-Heptose 1,7-bisphosphate => D-glycero-alpha-D-manno-Heptose 1-phosphate. D-glycero-alpha-D-manno-Heptose 1,7-bisphosphate + H2O <=> D-glycero-alpha-D-manno-Heptose 1-phosphate + Orthophosphate (R09771, EC 3.1.3.83). Catalysed by D-glycero-D-manno-heptose 1,7-bisphosphate phosphatase: A4249_13810.
- Octadecanoyl-[acyl-carrier protein] + H. pylori KDO2-lipid IVA <=> Stearoyl-KDO2-lipid IVA + Acyl-carrier protein (R12193, EC 2.3.1.-). Catalysed by Kdo2-lipid IVA lauroyltransferase/acyltransferase: A4249_02240.
- D-Arabinose 5-phosphate <=> D-Ribulose 5-phosphate (R01530, EC 5.3.1.13). Catalysed by arabinose-5-phosphate isomerase: A4249_12305.
- 3-Deoxy-D-manno-octulosonyl-lipid IV(A) + CMP-3-deoxy-D-manno-octulosonate <=> Di[3-deoxy-D-manno-octulosonyl]-lipid IV(A) + CMP (R06285, EC 2.4.99.13). Catalysed by 3-deoxy-D-manno-octulosonic-acid transferase: A4249_09240.

## Other genes on the map
- A4249_09480: heptosyltransferase [K02849; EC 2.4.99.25]
